# Glycerophospholipid metabolism - Sporosarcina sp. P37
KEGG pathway spop00564
Organism: Sporosarcina sp. P37 (Prokaryotes > Bacteria > Bacilli > Sporosarcina)
The steps and any description are KEGG's general ones. This genome's genes are matched to them by orthology.
Class: Metabolism > Lipid metabolism

Phosphatidylethanolamine (PE) biosynthesis, PA => PS => PE (module M00093, complete in this genome)
1. Phosphatidate => CDP-diacylglycerol. CTP + Phosphatidate <=> Diphosphate + CDP-diacylglycerol (R01799, EC 2.7.7.41). Catalysed by phosphatidate cytidylyltransferase: SporoP37_14765.
2. CDP-diacylglycerol => Phosphatidylserine. CDP-diacylglycerol + L-Serine <=> CMP + Phosphatidylserine (R01800, EC 2.7.8.8). Catalysed by CDP-diacylglycerol---serine O-phosphatidyltransferase: SporoP37_02685.
3. Phosphatidylserine => Phosphatidylethanolamine. Phosphatidylserine <=> Phosphatidylethanolamine + CO2 (R02055, EC 4.1.1.65). Catalysed by phosphatidylserine decarboxylase: SporoP37_02690.

Further reactions
1,2-Diacyl-sn-glycerol => Phosphatidate. ATP + 1,2-Diacyl-sn-glycerol <=> ADP + Phosphatidate (R02240, EC 2.7.1.107). Catalysed by diacylglycerol kinase (ATP): SporoP37_06410.
sn-Glycero-3-phosphocholine => sn-Glycerol 3-phosphate + Choline. sn-Glycero-3-phosphocholine + H2O <=> Choline + sn-Glycerol 3-phosphate (R01030, EC 3.1.4.46). Catalysed by glycerophosphoryl diester phosphodiesterase: SporoP37_00830, SporoP37_14065.
sn-Glycerol 3-phosphate <=> Glycerone phosphate. sn-Glycerol 3-phosphate + NAD+ <=> Glycerone phosphate + NADH + H+ (R00842, EC 1.1.1.94). Catalysed by glycerol-3-phosphate dehydrogenase (NAD(P)+): SporoP37_15405.
1-Acyl-sn-glycerol 3-phosphate => Phosphatidate. Phosphatidate + CoA <=> 1-Acyl-sn-glycerol 3-phosphate + Acyl-CoA (R02241, EC 2.3.1.51). Catalysed by 1-acyl-sn-glycerol-3-phosphate acyltransferase: SporoP37_15390.
sn-Glycerol 1-phosphate => Heptaprenylglyceryl phosphate. sn-Glycerol 1-phosphate + all-trans-Heptaprenyl diphosphate <=> Heptaprenylglyceryl phosphate + Diphosphate (R12699, EC 2.5.1.-). Catalysed by heptaprenylglyceryl phosphate synthase: SporoP37_06450.
Heptaprenylglycerol => Diacetylheptaprenylglycerol. Heptaprenylglycerol + 2 Acetyl-CoA <=> Diacetylheptaprenylglycerol + 2 CoA (R12701, EC 2.3.1.-). Catalysed by heptaprenylglycerol acetyltransferase: SporoP37_05370.
sn-Glycerol 3-phosphate <=> Glycerone phosphate. sn-Glycerol 3-phosphate + NADP+ <=> Glycerone phosphate + NADPH + H+ (R00844, EC 1.1.1.94). Catalysed by glycerol-3-phosphate dehydrogenase (NAD(P)+): SporoP37_15405.
sn-Glycerol 3-phosphate <=> Glycerone phosphate. sn-Glycerol 3-phosphate + FAD <=> Glycerone phosphate + FADH2 (R00848, EC 1.1.5.3). Catalysed by glycerol-3-phosphate dehydrogenase: SporoP37_11210, SporoP37_14990.
sn-Glycerol 3-phosphate => 1-Acyl-sn-glycerol 3-phosphate. Acyl phosphate + sn-Glycerol 3-phosphate <=> 1-Acyl-sn-glycerol 3-phosphate + Orthophosphate (R12241, EC 2.3.1.275). Catalysed by acyl phosphate:glycerol-3-phosphate acyltransferase: SporoP37_01140.
Ethanolamine <=> Acetaldehyde. Ethanolamine <=> Acetaldehyde + Ammonia (R00749, EC 4.3.1.7). Catalysed by ethanolamine ammonia-lyase large subunit: SporoP37_08925; ethanolamine ammonia-lyase small subunit: SporoP37_08920; ethanolamine utilization protein EutA: SporoP37_08930.
sn-Glycero-3-phosphoethanolamine => Ethanolamine + sn-Glycerol 3-phosphate. sn-Glycero-3-phosphoethanolamine + H2O <=> Ethanolamine + sn-Glycerol 3-phosphate (R01470, EC 3.1.4.46). Catalysed by glycerophosphoryl diester phosphodiesterase: SporoP37_00830, SporoP37_14065.
CDP-diacylglycerol => Phosphatidylglycerophosphate. CDP-diacylglycerol + sn-Glycerol 3-phosphate <=> CMP + Phosphatidylglycerophosphate (R01801, EC 2.7.8.5). Catalysed by CDP-diacylglycerol---glycerol-3-phosphate 3-phosphatidyltransferase: SporoP37_14930.
Phosphatidylglycerol => Cardiolipin. 2 Phosphatidylglycerol <=> Cardiolipin + Glycerol (R07390, EC 2.7.8.-). Catalysed by cardiolipin synthase A/B: SporoP37_10245, SporoP37_07635.

Other genes on the map
SporoP37_04030: alpha/beta hydrolase [K01048; EC 3.1.1.5]

Modules complete in this genome
Phosphatidylethanolamine (PE) biosynthesis, PA => PS => PE (M00093)
